Recon 2.2 (macsbio/efmviz): Valine, leucine, and isoleucine metabolism
Organism: an organism or community that the file does not name
63 reactions and 37 genes.

1. Methylmalonyl-CoA decarboxylase (MMCD), EC 4.1.1.9
   (S)-methylmalonyl-CoA(5-) => propionyl-CoA(4-)  (cytoplasm)
   Genes: HGNC:7150

2. Methylmalonyl-CoA decarboxylase, peroxisomal (MMCDp), EC 4.1.1.9
   (S)-methylmalonyl-CoA(5-) => propionyl-CoA(4-)  (peroxisome)
   Genes: HGNC:7150
   Note: NOTES: JLR peroxisomal isoform - NCD

3. L-3-aminoisobutyrate transaminase, mitochondrial (3AIBTm_f), EC 2.6.19.4
   2-methyl-3-oxopropanoate + L-glutamate(1-) => (S)-3-aminoisobutyric acid + 2-oxoglutarate(2-)  (mitochondrion)

4. L-3-aminoisobutyrate transaminase, mitochondrial (3AIBTm_b), EC 2.6.19.4
   (S)-3-aminoisobutyric acid + 2-oxoglutarate(2-) => 2-methyl-3-oxopropanoate + L-glutamate(1-)  (mitochondrion)

5. methylmalonate-semialdehyde dehydrogenase (MMSAD1m), EC 1.2.1.27
   2-methyl-3-oxopropanoate => propionyl-CoA(4-)  (mitochondrion)
   Genes: HGNC:7179
   Note: NOTES: TV Also converts propanal to propanoyl-CoA

6. Propionyl-CoA carboxylase, mitochondrial (PPCOACm), EC 6.4.1.3
   propionyl-CoA(4-) => (S)-methylmalonyl-CoA(5-)  (mitochondrion)
   Genes: HGNC:8653 and HGNC:8654

7. Methylmalonyl-CoA decarboxylase, mitochondrial (MMCDm), EC 4.1.1.9
   (S)-methylmalonyl-CoA(5-) => propionyl-CoA(4-)  (mitochondrion)
   Genes: HGNC:7150
   Note: NOTES: JLR mitochondrial isoform - NCD

8. acetyl-CoA C-acetyltransferase, mitochondrial (ACACT10m_b), EC 2.3.1.9
   acetyl-CoA(4-) + propionyl-CoA(4-) => 2-methylacetoacetyl-CoA(4-)  (mitochondrion)
   Genes: HGNC:4803 or HGNC:83 or HGNC:93
   Note: NOTES: MM. 2-Methyl-3-acetoacetyl-CoA excreted into urine for patients with disease deficiency

9. acetyl-CoA C-acetyltransferase, mitochondrial (ACACT10m_f), EC 2.3.1.9
   2-methylacetoacetyl-CoA(4-) => acetyl-CoA(4-) + propionyl-CoA(4-)  (mitochondrion)
   Genes: HGNC:4803 or HGNC:83 or HGNC:93
   Note: NOTES: MM. 2-Methyl-3-acetoacetyl-CoA excreted into urine for patients with disease deficiency

10. 3-hydroxyacyl-CoA dehydrogenase (2-Methylacetoacetyl-CoA), mitochondrial (HACD9m_b), EC 1.1.1.35
   2-methylacetoacetyl-CoA(4-) => (2S,3S)-3-hydroxy-2-methylbutanoyl-CoA(4-)  (mitochondrion)
   Genes: HGNC:3247 or HGNC:4799 or HGNC:4800
   Note: NOTES: MM. inborn deficiency enzyme causes accumulation of substrate 3-hydroxy-2-methylbutyric acid

11. 3-hydroxyacyl-CoA dehydrogenase (2-Methylacetoacetyl-CoA), mitochondrial (HACD9m_f), EC 1.1.1.35
   (2S,3S)-3-hydroxy-2-methylbutanoyl-CoA(4-) => 2-methylacetoacetyl-CoA(4-)  (mitochondrion)
   Genes: HGNC:3247 or HGNC:4799 or HGNC:4800
   Note: NOTES: MM. inborn deficiency enzyme causes accumulation of substrate 3-hydroxy-2-methylbutyric acid

12. 2-Methylprop-2-enoyl-CoA (2-Methylbut-2-enoyl-CoA), mitochondrial (ECOAH9m_b), EC 4.2.1.17
   (2S,3S)-3-hydroxy-2-methylbutanoyl-CoA(4-) => 2-methylcrotonoyl-CoA(4-)  (mitochondrion)
   Genes: HGNC:3151 or (HGNC:4801 and HGNC:4803)
   Note: NOTES: MM. based on assigned short chain enoyl-CoA hydratase activity

13. 2-Methylprop-2-enoyl-CoA (2-Methylbut-2-enoyl-CoA), mitochondrial (ECOAH9m_f), EC 4.2.1.17
   2-methylcrotonoyl-CoA(4-) => (2S,3S)-3-hydroxy-2-methylbutanoyl-CoA(4-)  (mitochondrion)
   Genes: HGNC:3151 or (HGNC:4801 and HGNC:4803)
   Note: NOTES: MM. based on assigned short chain enoyl-CoA hydratase activity

14. RE2453 (RE2453M_f), EC 6.4.1.4
   2-methylcrotonoyl-CoA(4-) => 2-methylglutaconyl-CoA  (mitochondrion)
   Genes: HGNC:6936 or HGNC:6937

15. RE2454 (RE2454M_f), EC 6.4.1.4
   2-methylglutaconyl-CoA => 2-methylglutaconic acid  (mitochondrion)
   Genes: HGNC:6936 or HGNC:6937

16. RE2454 (RE2454M_b), EC 6.4.1.4
   2-methylglutaconic acid => 2-methylglutaconyl-CoA  (mitochondrion)
   Genes: HGNC:6936 or HGNC:6937

17. RE2453 (RE2453M_b), EC 6.4.1.4
   2-methylglutaconyl-CoA => 2-methylcrotonoyl-CoA(4-)  (mitochondrion)
   Genes: HGNC:6936 or HGNC:6937

18. (S)-Methylmalonyl-CoA hydrolase Propanoate metabolism EC:3.1.2.17 (r0571_f)
   (S)-methylmalonyl-CoA(5-) => methylmalonic acid  (mitochondrion)

19. (S)-Methylmalonyl-CoA hydrolase Propanoate metabolism EC:3.1.2.17 (r0571_b)
   methylmalonic acid => (S)-methylmalonyl-CoA(5-)  (mitochondrion)

20. methylmalonyl-CoA epimerase/racemase (MMEm_b), EC 5.1.99.1
   (S)-methylmalonyl-CoA(5-) => (R)-methylmalonyl-CoA(5-)  (mitochondrion)
   Genes: HGNC:16732

21. methylmalonyl-CoA epimerase/racemase (MMEm_f), EC 5.1.99.1
   (R)-methylmalonyl-CoA(5-) => (S)-methylmalonyl-CoA(5-)  (mitochondrion)
   Genes: HGNC:16732

22. methylmalonyl-CoA mutase (MMMm_f), EC 5.4.99.2
   (R)-methylmalonyl-CoA(5-) => succinyl-CoA(5-)  (mitochondrion)
   Genes: HGNC:7526

23. 3-oxoacid CoA-transferase (OCOAT1m), EC 2.8.3.5
   acetoacetate + succinyl-CoA(5-) => acetoacetyl-CoA(4-) + succinate(2-)  (mitochondrion)
   Genes: HGNC:18606 or HGNC:8527

24. methylmalonyl-CoA mutase (MMMm_b), EC 5.4.99.2
   succinyl-CoA(5-) => (R)-methylmalonyl-CoA(5-)  (mitochondrion)
   Genes: HGNC:7526

25. (S)-Methylmalonate semialdehyde:NAD+ oxidoreductase Valine, leucine and isoleucine degradation EC:1.2.1.3 (r0643_b)
   methylmalonic acid => 2-methyl-3-oxopropanoate  (mitochondrion)
   Genes: HGNC:403 or HGNC:404 or HGNC:407 or HGNC:412 or HGNC:877

26. malonate-semialdehyde dehydrogenase (acetylating), mitochondrial (MMTSADm), EC 1.2.1.18
   2-methyl-3-oxopropanoate => (R)-methylmalonyl-CoA(5-)  (mitochondrion)
   Note: NOTES: MM. biochemical activity measured in rat, sequence similarity found in human

27. (S)-Methylmalonate semialdehyde:NAD+ oxidoreductase Valine, leucine and isoleucine degradation EC:1.2.1.3 (r0643_f)
   2-methyl-3-oxopropanoate => methylmalonic acid  (mitochondrion)
   Genes: HGNC:403 or HGNC:404 or HGNC:407 or HGNC:412 or HGNC:877

28. 3-hydroxyisobutyrate dehydrogenase, mitochondrial (HIBDm_b), EC 1.1.1.31
   2-methyl-3-oxopropanoate => 3-hydroxy-2-isobutyrate  (mitochondrion)
   Genes: HGNC:4907

29. 3-hydroxyisobutyrate dehydrogenase, mitochondrial (HIBDm_f), EC 1.1.1.31
   3-hydroxy-2-isobutyrate => 2-methyl-3-oxopropanoate  (mitochondrion)
   Genes: HGNC:4907

30. isoleucine transaminase, mitochondrial (ILETAm_b), EC 2.6.1.42
   3-methyl-2-oxovalerate + L-glutamate(1-) => 2-oxoglutarate(2-) + L-isoleucine  (mitochondrion)
   Genes: HGNC:977

31. isoleucine transaminase, mitochondrial (ILETAm_f), EC 2.6.1.42
   2-oxoglutarate(2-) + L-isoleucine => 3-methyl-2-oxovalerate + L-glutamate(1-)  (mitochondrion)
   Genes: HGNC:977

32. 2-oxoisovalerate dehydrogenase (acylating; 3-methyl-2-oxopentanoate), mitochondrial (OIVD3m), EC 1.8.1.4
   3-methyl-2-oxovalerate => 2-methylbutanoyl-CoA(4-)  (mitochondrion)
   Genes: HGNC:2698 and HGNC:HGNC:987 and HGNC:986 and HGNC:HGNC:2898 or HGNC:2698 and HGNC:HGNC:2898 and HGNC:HGNC:987 and HGNC:986

33. acyl-CoA dehydrogenase (2-methylbutanoyl-CoA), mitochondrial (ACOAD10m), EC 1.3.99.12
   2-methylbutanoyl-CoA(4-) => 2-methylcrotonoyl-CoA(4-)  (mitochondrion)
   Genes: HGNC:89 or HGNC:91

34. (S)-2-methylbutanoyl-CoA:acceptor 2,3-oxidoreductase Valine, leucine and isoleucine degradation EC:1.3.99.12 (r0603)
   2-methylbutanoyl-CoA(4-) + coenzyme Q10 => 2-methylcrotonoyl-CoA(4-) + ubiquinol-10  (mitochondrion)
   Genes: HGNC:91

35. leucine transaminase, mitochondrial (LEUTAm_b), EC 2.6.1.6
   4-methyl-2-oxopentanoate + L-glutamate(1-) => 2-oxoglutarate(2-) + L-leucine  (mitochondrion)
   Genes: HGNC:977

36. leucine transaminase, mitochondrial (LEUTAm_f), EC 2.6.1.6
   2-oxoglutarate(2-) + L-leucine => 4-methyl-2-oxopentanoate + L-glutamate(1-)  (mitochondrion)
   Genes: HGNC:977

37. 2-oxoisovalerate dehydrogenase (acylating; 4-methyl-2-oxopentaoate), mitochondrial (OIVD1m), EC 1.8.1.4
   4-methyl-2-oxopentanoate => isovaleryl-CoA(4-)  (mitochondrion)
   Genes: HGNC:2698 and HGNC:HGNC:987 and HGNC:986 and HGNC:HGNC:2898 or HGNC:2698 and HGNC:HGNC:2898 and HGNC:HGNC:987 and HGNC:986

38. acyl-CoA dehydrogenase (isovaleryl-CoA), mitochondrial (ACOAD8m), EC 1.3.99.10
   isovaleryl-CoA(4-) => 3-methylbut-2-enoyl-CoA(4-)  (mitochondrion)
   Genes: HGNC:6186

39. methylcrotonoyl-CoA carboxylase, mitochondrial (MCCCrm_f), EC 6.4.1.4
   3-methylbut-2-enoyl-CoA(4-) => trans-3-methylglutaconyl-CoA(5-)  (mitochondrion)
   Genes: HGNC:6936 and HGNC:6937

40. methylglutaconyl-CoA hydratase (reversible), mitochondrial (MGCHrm_f), EC 4.2.1.18
   trans-3-methylglutaconyl-CoA(5-) => (3S)-3-hydroxy-3-methylglutaryl-CoA  (mitochondrion)
   Genes: HGNC:890

41. methylglutaconyl-CoA hydratase (reversible), mitochondrial (MGCHrm_b), EC 4.2.1.18
   (3S)-3-hydroxy-3-methylglutaryl-CoA => trans-3-methylglutaconyl-CoA(5-)  (mitochondrion)
   Genes: HGNC:890

42. methylcrotonoyl-CoA carboxylase, mitochondrial (MCCCrm_b), EC 6.4.1.4
   trans-3-methylglutaconyl-CoA(5-) => 3-methylbut-2-enoyl-CoA(4-)  (mitochondrion)
   Genes: HGNC:6936 and HGNC:6937

43. 3-Methylbutanoyl-CoA:(acceptor) 2,3-oxidoreductase Valine, leucine and isoleucine degradation EC:1.3.99.10 (r0655)
   isovaleryl-CoA(4-) + coenzyme Q10 => 3-methylbut-2-enoyl-CoA(4-) + ubiquinol-10  (mitochondrion)
   Genes: HGNC:6186

44. valine transaminase, mitochondiral (VALTAm_b), EC 2.6.1.42
   3-methyl-2-oxobutanoate + L-glutamate(1-) => 2-oxoglutarate(2-) + L-valine  (mitochondrion)
   Genes: HGNC:977

45. valine transaminase, mitochondiral (VALTAm_f), EC 2.6.1.42
   2-oxoglutarate(2-) + L-valine => 3-methyl-2-oxobutanoate + L-glutamate(1-)  (mitochondrion)
   Genes: HGNC:977

46. 2-oxoisovalerate dehydrogenase (acylating; 3-methyl-2-oxobutanoate), mitochondrial (OIVD2m), EC 1.8.1.4
   3-methyl-2-oxobutanoate => isobutyryl-CoA(4-)  (mitochondrion)
   Genes: HGNC:2698 and HGNC:HGNC:987 and HGNC:986 and HGNC:HGNC:2898 or HGNC:2698 and HGNC:HGNC:2898 and HGNC:HGNC:987 and HGNC:986

47. acyl-CoA dehydrogenase (isobutyryl-CoA), mitochondrial (ACOAD9m), EC 1.3.99.12
   isobutyryl-CoA(4-) => methacrylyl-CoA  (mitochondrion)
   Genes: HGNC:87 or HGNC:89

48. 3-hydroxyacyl-CoA dehydratase (3-hydroxyisobutyryl-CoA) (mitochondria) (ECOAH12m_f), EC 4.2.1.17
   methacrylyl-CoA => 3-hydroxy-2-methylpropanoyl-CoA  (mitochondrion)
   Genes: HGNC:3151 or (HGNC:4801 and HGNC:4803)
   Note: NOTES: MM. based on assigned short chain enoyl-CoA hydratase activity

49. 3-hydroxyisobutyryl-CoA hydrolase, mitochondrial (3HBCOAHLm), EC 3.1.2.4
   3-hydroxy-2-methylpropanoyl-CoA => 3-hydroxy-2-isobutyrate  (mitochondrion)

50. 3-hydroxyacyl-CoA dehydratase (3-hydroxyisobutyryl-CoA) (mitochondria) (ECOAH12m_b), EC 4.2.1.17
   3-hydroxy-2-methylpropanoyl-CoA => methacrylyl-CoA  (mitochondrion)
   Genes: HGNC:3151 or (HGNC:4801 and HGNC:4803)
   Note: NOTES: MM. based on assigned short chain enoyl-CoA hydratase activity

51. (S)-3-Hydroxyisobutyryl-CoA hydro-lyase Valine, leucine and isoleucine degradation EC:4.2.1.17 (r0669)
   methacrylyl-CoA => 3-hydroxy-2-methylpropanoyl-CoA(4-)  (mitochondrion)
   Genes: HGNC:3151 and HGNC:3247 and HGNC:4801

52. 2-Methylpropanoyl-CoA:oxygen 2,3-oxidoreductase Valine, leucine and isoleucine degradation EC:1.3.99.2 (r0560)
   isobutyryl-CoA(4-) + coenzyme Q10 => methacrylyl-CoA + ubiquinol-10  (mitochondrion)
   Genes: HGNC:90

53. RE3326 (RE3326M_f)
   dihydrolipoamide + isobutyryl-CoA(4-) => S(8)-(2-methylpropanoyl)dihydrolipoamide  (mitochondrion)
   Genes: HGNC:987

54. RE3326 (RE3326M_b)
   S(8)-(2-methylpropanoyl)dihydrolipoamide => dihydrolipoamide + isobutyryl-CoA(4-)  (mitochondrion)
   Genes: HGNC:987

55. isoleucine transaminase (ILETA_f), EC 2.6.1.42
   2-oxoglutarate(2-) + L-isoleucine => 3-methyl-2-oxovalerate + L-glutamate(1-)  (cytoplasm)
   Genes: HGNC:976

56. isoleucine transaminase (ILETA_b), EC 2.6.1.42
   3-methyl-2-oxovalerate + L-glutamate(1-) => 2-oxoglutarate(2-) + L-isoleucine  (cytoplasm)
   Genes: HGNC:976

57. leucine transaminase (LEUTA_f), EC 2.6.1.6
   2-oxoglutarate(2-) + L-leucine => 4-methyl-2-oxopentanoate + L-glutamate(1-)  (cytoplasm)
   Genes: HGNC:976
   Note: NOTES: _2.6.1.42

58. RE1266 (RE1266C), EC 1.13.11
   4-methyl-2-oxopentanoate => 3-hydroxyisovaleric acid  (cytoplasm)

59. leucine transaminase (LEUTA_b), EC 2.6.1.6
   4-methyl-2-oxopentanoate + L-glutamate(1-) => 2-oxoglutarate(2-) + L-leucine  (cytoplasm)
   Genes: HGNC:976
   Note: NOTES: _2.6.1.42

60. valine transaminase (VALTA_f), EC 2.6.1.42
   2-oxoglutarate(2-) + L-valine => 3-methyl-2-oxobutanoate + L-glutamate(1-)  (cytoplasm)
   Genes: HGNC:976

61. valine transaminase (VALTA_b), EC 2.6.1.42
   3-methyl-2-oxobutanoate + L-glutamate(1-) => 2-oxoglutarate(2-) + L-valine  (cytoplasm)
   Genes: HGNC:976

62. RE2292 (RE2292C_b), EC 1.1.1, 1.1.1.345
   4-methyl-2-oxopentanoate => (R)-2-hydroxy-4-methylpentanoate  (cytoplasm)

63. RE2292 (RE2292C_f), EC 1.1.1, 1.1.1.345
   (R)-2-hydroxy-4-methylpentanoate => 4-methyl-2-oxopentanoate  (cytoplasm)